One subsystem of AGORA2 Streptococcus agalactiae FSL F2 343, a genome-scale metabolic model of Streptococcus agalactiae FSL F2 343, version 2.01: 71 reactions and 50 genes.

1. 2,3-Cyclic UMP 3-nucleotidohydrolase, EC 3.1.4.16
   2,3-cyclic UMP(1-) + H2O -> 3-UMP(2-) + H+  (cytosol)
   Genes: WP_000033914.1 or SAG0042_RS118605

2. 2,3-Cyclic CMP 3-nucleotidohydrolase, EC 3.1.4.16
   2,3-Cyclic CMP + H2O -> 3-cmp + H+  (cytosol)
   Genes: SAG0042_RS118605 or WP_000033914.1

3. 2,3-Cyclic AMP 3-nucleotidohydrolase, EC 3.1.4.16
   2,3-Cyclic AMP + H2O -> 3-AMP(2-) + H+  (cytosol)
   Genes: SAG0042_RS118605 or WP_000033914.1

4. 2,3-Cyclic GMP 3-nucleotidohydrolase, EC 3.1.4.16
   2,3-Cyclic GMP + H2O -> 3-GMP + H+  (cytosol)
   Genes: SAG0042_RS118605 or WP_000033914.1

5. Adenylate Kinase, EC 2.7.4.3
   AMP + ATP <-> 2 ADP  (cytosol)
   Genes: 1154800.3.985_17.peg

6. Adentylate Kinase (GTP), EC 2.7.4.10, 2.7.4.4
   AMP + GTP <-> ADP + GDP  (cytosol)
   Genes: 1154800.3.985_17.peg

7. Adenylate Cyclase, EC 4.6.1.1
   ATP -> 3,5-cyclic AMP(1-) + Diphosphate  (cytosol)
   Genes: (WP_000149079.1 or SAG0042_RS116205) or (WP_000149079.1 or SAG0042_RS116205)

8. ADPribose Diphosphatase, EC 3.6.1.13
   ADPribose + H2O -> AMP + 2 H+ + alpha-D-Ribose 5-phosphate  (cytosol)
   Genes: SAG0042_RS114225 or QOR44_RS07540

9. 3, 5-Bisphosphate Nucleotidase, EC 3.1.3.7, 3.1.3.97
   H2O + adenosine 3,5-bismonophosphate(4-) -> AMP + phosphate  (cytosol)

10. ATPcytidine 5-Phosphotransferase, EC 2.7.1.213, 2.7.1.48
   ATP + Cytidine -> ADP + CMP + H+  (cytosol)
   Genes: SAG0042_RS111950 or WP_001227821.1

11. cytidine kinase (GTP), EC 2.7.1.213, 2.7.1.48
   Cytidine + GTP -> CMP + GDP + H+  (cytosol)
   Genes: SAG0042_RS111950 or WP_001227821.1

12. Cytidylate Kinase (CMP), EC 2.7.4.14, 2.7.4.25
   ATP + CMP <-> ADP + CDP  (cytosol)
   Genes: SAG0042_RS119890 or WP_001084715.1

13. adenylate kinase (CTP)
   AMP + CTP <-> ADP + CDP  (cytosol)
   Genes: 1154800.3.985_17.peg

14. Nucleoside-Diphosphate Kinase (ATP:CDP), EC 2.7.4.6
   ATP + CDP <-> ADP + CTP  (cytosol)
   Genes: SAG0042_RS112290 or ndk

15. ribonucleoside-triphosphate reductase (CTP), EC 1.17.4.2
   CTP + Reduced thioredoxin -> dCTP + H2O + Oxidized thioredoxin  (cytosol)
   Genes: SAG0042_RS116750

16. adenylate kinase (dCTP)
   AMP + dCTP <-> ADP + dCDP  (cytosol)
   Genes: 1154800.3.985_17.peg

17. Cytidylate Kinase (dCMP), EC 2.7.4.13, 2.7.4.14, 2.7.4.25
   ATP + dCMP <-> ADP + dCDP  (cytosol)
   Genes: WP_001084715.1 or SAG0042_RS119890

18. Nucleoside-Diphosphate Kinase (ATP:dCDP), EC 2.7.4.6
   ATP + dCDP <-> ADP + dCTP  (cytosol)
   Genes: SAG0042_RS112290 or ndk

19. Ribonucleoside-Diphosphate Reductase (CDP), EC 1.17.4.1
   CDP + Reduced thioredoxin -> dCDP + H2O + Oxidized thioredoxin  (cytosol)
   Genes: (SAG0042_RS111910 or SAG0042_RS120890) and (SAG0042_RS120885 or SAG0042_RS118610) and (SAG0042_RS120880 or SAG0042_RS111915)

20. Deoxyuridine Kinase (ATP:Deoxyuridine), EC 2.7.1.145, 2.7.1.21
   ATP + Deoxyuridine -> ADP + dUMP + H+  (cytosol)
   Genes: WP_000068110.1 or SAG0042_RS112995

21. Thymidylate Synthase, EC 2.1.1.45
   dUMP + 5,10-Methylenetetrahydrofolate -> 7,8-Dihydrofolate + dTMP  (cytosol)
   Genes: 1154800.3.452_20.peg

22. DTMP Kinase, EC 2.7.4.12, 2.7.4.13, 2.7.4.9
   ATP + dTMP -> ADP + dTDP  (cytosol)
   Genes: WP_000715592.1 or SAG0042_RS114070

23. adenylate kinase (dTTP)
   AMP + dTTP <-> ADP + dTDP  (cytosol)
   Genes: 1154800.3.985_17.peg

24. Nucleoside-Diphosphate Kinase (ATP:dTDP), EC 2.7.4.6
   ATP + dTDP <-> ADP + dTTP  (cytosol)
   Genes: SAG0042_RS112290 or ndk

25. ATP:dUMP Phosphotransferase, EC 3.2.1.18
   ATP + dUMP <-> ADP + dUDP  (cytosol)
   Genes: SAG0042_RS120475 or gmk

26. adenylate kinase (dUTP)
   AMP + dUTP <-> ADP + dUDP  (cytosol)
   Genes: 1154800.3.985_17.peg

27. Nucleoside-Diphosphate Kinase (ATP:dUDP), EC 2.7.4.6
   ATP + dUDP <-> ADP + dUTP  (cytosol)
   Genes: SAG0042_RS112290 or ndk

28. Deoxyuridine Phosphorylase, EC 2.4.2.1, 2.4.2.2, 2.4.2.3, 2.4.2.4
   Deoxyuridine + phosphate <-> 2-Deoxy-D-ribose 1-phosphate + uracil  (cytosol)
   Genes: (SAG0042_RS115795 or SAG0042_RS115785) or (WP_000173383.1 or deoD)

29. Inosine hydrolase, EC 3.2.2.8
   H2O + Inosine -> Hypoxanthine + D-ribose  (cytosol)
   Genes: WP_001114600.1

30. Nucleoside-Diphosphate Kinase (ATP:GDP), EC 2.7.4.6
   ATP + GDP <-> ADP + GTP  (cytosol)
   Genes: SAG0042_RS112290 or ndk

31. Nucleoside-Diphosphate Kinase (ATP:DIDP), EC 2.7.4.6
   ATP + dIDP <-> ADP + dITP(4-)  (cytosol)
   Genes: ndk

32. Nucleoside-Diphosphate Kinase (ATP:UDP), EC 2.7.4.6
   ATP + UDP <-> ADP + UTP  (cytosol)
   Genes: 1154800.3.1880_16.peg

33. CTP Synthase (NH3), EC 6.3.4.2
   ATP + Ammonium + UTP -> ADP + CTP + 2 H+ + phosphate  (cytosol)
   Genes: SAG0042_RS114955 or (WP_000514056.1 or SAG0042_RS115045)

34. UTPcytidine 5-phosphotransferase, EC 2.7.1.48
   Cytidine + UTP -> CMP + H+ + UDP  (cytosol)
   Genes: SAG0042_RS111950 or WP_001227821.1

35. ribonucleoside-triphosphate reductase (UTP), EC 1.17.4.2
   Reduced thioredoxin + UTP -> dUTP + H2O + Oxidized thioredoxin  (cytosol)
   Genes: SAG0042_RS116750

36. Uridine triphosphate:AMP phosphotransferase, EC 2.7.4.10
   AMP + UTP <-> ADP + UDP  (cytosol)
   Genes: 1154800.3.985_17.peg

37. ATP:nucleoside-phosphate phosphotransferase
   ATP + Nucleoside phosphate <-> ADP + Nucleoside diphosphate  (cytosol)
   Genes: SAG0042_RS120475 or gmk

38. 5-Nucleotidase (AMP), EC 3.1.3.5
   AMP + H2O -> Adenosine + phosphate  (cytosol)
   Genes: SAG0042_RS120155

39. Adenosine Kinase, EC 2.7.1.20, 2.7.1.74
   Adenosine + ATP -> ADP + AMP + H+  (cytosol)
   Genes: WP_000930248.1 or SAG0042_RS114415

40. Purine-Nucleoside Phosphorylase (Adenosine), EC 2.4.2.1
   Adenosine + phosphate <-> Adenine + alpha-D-Ribose 1-phosphate  (cytosol)
   Genes: (SAG0042_RS115795 or SAG0042_RS115785) or (WP_000173383.1 or deoD)

41. Purine-Nucleoside Phosphorylase (Xanthosine), EC 2.4.2.-, 2.4.2.1
   phosphate + xanthosine <-> alpha-D-Ribose 1-phosphate + Xanthine  (cytosol)
   Genes: (SAG0042_RS115795 or SAG0042_RS115785) or (deoD or WP_000173383.1)

42. Ribonucleoside-Diphosphate Reductase (ADP), EC 1.17.4.1
   ADP + Reduced thioredoxin -> dADP + H2O + Oxidized thioredoxin  (cytosol)
   Genes: (SAG0042_RS118610 or SAG0042_RS120885) and (SAG0042_RS111915 or SAG0042_RS120880) and (SAG0042_RS111910 or SAG0042_RS120890)

43. adenylate kinase (dATP)
   AMP + dATP <-> ADP + dADP  (cytosol)
   Genes: 1154800.3.985_17.peg

44. guanylate kinase (GMPdATP), EC 2.7.4.8
   dATP + GMP <-> dADP + GDP  (cytosol)
   Genes: gmk or SAG0042_RS120475

45. Nucleoside-Diphosphate Kinase (ATP:dADP), EC 2.7.4.6
   ATP + dADP <-> ADP + dATP  (cytosol)
   Genes: SAG0042_RS112290 or ndk

46. ATP:AMP Phosphotransferase Ec:2.7.4.11
   ATP + dAMP(2-) <-> ADP + dADP  (cytosol)
   Genes: SAG0042_RS116635 or WP_001050420.1

47. Ribonucleoside-Diphosphate Reductase (GDP), EC 1.17.4.1
   GDP + Reduced thioredoxin -> dGDP + H2O + Oxidized thioredoxin  (cytosol)
   Genes: (SAG0042_RS111910 or SAG0042_RS120890) and (SAG0042_RS120885 or SAG0042_RS118610) and (SAG0042_RS111915 or SAG0042_RS120880)

48. adenylate kinase (dGTP)
   AMP + dGTP <-> ADP + dGDP  (cytosol)
   Genes: 1154800.3.985_17.peg

49. Deoxyguanylate Kinase (dGMP:ATP), EC 2.7.4.12, 2.7.4.13, 2.7.4.8
   ATP + dGMP <-> ADP + dGDP  (cytosol)
   Genes: (gmk or SAG0042_RS120475) or (gmk or SAG0042_RS120475)

50. Nucleoside-Diphosphate Kinase (ATP:dGDP), EC 2.7.4.6
   ATP + dGDP <-> ADP + dGTP  (cytosol)
   Genes: SAG0042_RS112290 or ndk

51. Nucleoside triphosphate tripolyhydrolase, EC 3.1.5.1
   dGTP + H2O -> Deoxyguanosine + triphosphate(5-)  (cytosol)
   Genes: SAG0042_RS117710

52. ATP:Deoxyguanosine 5-Phosphotransferase, EC 2.7.1.113
   ATP + Deoxyguanosine -> ADP + dGMP + H+  (cytosol)
   Genes: (SAG0042_RS118300 and (QOR44_RS08895 or SAG0042_RS118300)) or SAG0042_RS118300

53. 5-Nucleotidase (dGMP), EC 3.1.3.5, 3.1.3.89
   dGMP + H2O -> Deoxyguanosine + phosphate  (cytosol)
   Genes: SAG0042_RS120155

54. adenylate kinase (Inorganic triphosphate), EC 2.7.4.3
   AMP + triphosphate(5-) <-> ADP + Diphosphate  (cytosol)
   Genes: WP_001050420.1 or SAG0042_RS116635

55. Ribonucleoside-Diphosphate Reductase (UDP), EC 1.17.4.1
   Reduced thioredoxin + UDP -> dUDP + H2O + Oxidized thioredoxin  (cytosol)
   Genes: (SAG0042_RS120890 or SAG0042_RS111910) and (SAG0042_RS120880 or SAG0042_RS111915) and (SAG0042_RS118610 or SAG0042_RS120885)

56. ribonucleoside-triphosphate reductase (ATP), EC 1.17.4.2
   ATP + Reduced thioredoxin -> dATP + H2O + Oxidized thioredoxin  (cytosol)
   Genes: SAG0042_RS116750

57. ribonucleoside-triphosphate reductase (GTP), EC 1.17.4.2
   GTP + Reduced thioredoxin -> dGTP + H2O + Oxidized thioredoxin  (cytosol)
   Genes: SAG0042_RS116750

58. Thymidine Kinase (ATP:Thymidine), EC 2.7.1.145, 2.7.1.21
   ATP + Thymidine -> ADP + dTMP + H+  (cytosol)
   Genes: WP_000068110.1 or SAG0042_RS112995

59. UMP Kinase, EC 2.7.4.14, 2.7.4.22, 2.7.4.4
   ATP + UMP <-> ADP + UDP  (cytosol)
   Genes: (WP_001050420.1 or SAG0042_RS116635) or (SAG0042_RS120475 or gmk)

60. Adenylosuccinate Synthase, EC 6.3.4.4
   L-aspartate + GTP + IMP -> N6-(1,2-Dicarboxyethyl)-AMP + GDP + 2 H+ + phosphate  (cytosol)
   Genes: 1154800.3.657.peg

61. ITPcytidine 5-phosphotransferase, EC 2.7.4.14
   Cytidine + ITP(3-) -> CMP + H+ + IDP(3-)  (cytosol)
   Genes: WP_001084715.1 or SAG0042_RS119890

62. Nucleoside-Diphosphate Kinase (ATP:IDP), EC 2.7.4.6
   ATP + IDP(3-) <-> ADP + ITP(3-)  (cytosol)
   Genes: SAG0042_RS112290 or ndk

63. Deoxyadenosine Deaminase, EC 3.5.4.4
   2-deoxyadenosine + H2O + H+ -> Deoxyinosine + Ammonium  (cytosol)
   Genes: WP_000189639.1 or SAG0042_RS117835

64. Deoxyadenosine Kinase, EC 2.7.1.145, 2.7.1.74, 2.7.1.76
   ATP + 2-deoxyadenosine -> ADP + dAMP(2-) + H+  (cytosol)
   Genes: (SAG0042_RS118300 or QOR44_RS08895) and SAG0042_RS118300

65. 5-Nucleotidase (dAMP), EC 3.1.3.5, 3.1.3.89
   dAMP(2-) + H2O -> 2-deoxyadenosine + phosphate  (cytosol)
   Genes: SAG0042_RS120155

66. Guanylate Kinase (GMP:ATP), EC 2.7.4.8
   ATP + GMP <-> ADP + GDP  (cytosol)
   Genes: (SAG0042_RS120475 or gmk) or (gmk or SAG0042_RS120475)

67. GMP Reductase, EC 1.7.1.7
   GMP + 2 H+ + NADPH -> IMP + NADP+ + Ammonium  (cytosol)
   Genes: 1154800.3.1060.peg

68. IMP Dehydrogenase, EC 1.1.1.205
   H2O + IMP + NAD+ -> H+ + NADH + Xanthosine 5-phosphate  (cytosol)
   Genes: 1154800.3.1842_19.peg

69. GMP Synthase, EC 6.3.5.2
   ATP + L-glutamine + H2O + Xanthosine 5-phosphate -> AMP + L-glutamate + GMP + 2 H+ + Diphosphate  (cytosol)
   Genes: 1154800.3.890_17.peg

70. 5-Nucleotidase (GMP), EC 3.1.3.5
   GMP + H2O -> Guanosine + phosphate  (cytosol)
   Genes: SAG0042_RS120155

71. 5-Nucleotidase (XMP), EC 3.1.3.5
   H2O + Xanthosine 5-phosphate -> phosphate + xanthosine  (cytosol)
   Genes: SAG0042_RS120155

Subsystem: Nucleotide interconversion